# Carbon metabolism - Hymenobacter sp. BT18
KEGG pathway hrs01200
Organism: Hymenobacter sp. BT18 (Prokaryotes > Bacteria > Bacteroidota > Hymenobacter)
Derived from the reference map by orthology, which does not show that the pathway is active here.
Class: Pathway map

Carbon metabolism is the most basic aspect of life. This map presents an overall view of central carbon metabolism, where the number of carbons is shown for each compound denoted by a circle, excluding a cofactor (CoA, CoM, THF, or THMPT) that is replaced by an asterisk. The map contains carbon utilization pathways of glycolysis (map00010), pentose phosphate pathway (map00030), and citrate cycle (map00020), and six known carbon fixation pathways (map00710 and map00720) as well as some pathways of methane metabolism (map00680). The six carbon fixation pathways are: (1) reductive pentose phosphate cycle (Calvin cycle) in plants and cyanobacteria that perform oxygenic photosynthesis, (2) reductive citrate cycle in photosynthetic green sulfur bacteria and some chemolithoautotrophs, (3) 3-hydroxypropionate bi-cycle in photosynthetic green nonsulfur bacteria, two variants of 4-hydroxybutyrate pathways in Crenarchaeota called (4) hydroxypropionate-hydroxybutyrate cycle and (5) dicarboxylate-hydroxybutyrate cycle, and (6) reductive acetyl-CoA pathway in methanogenic bacteria.

Citrate cycle (TCA cycle, Krebs cycle) (module M00009, complete in this genome):
1) Acetyl-CoA + Oxaloacetate <=> Citrate. Citrate + CoA <=> Acetyl-CoA + H2O + Oxaloacetate (R00351, EC 2.3.3.1). Catalysed by citrate synthase: HER32_20115.
2) Citrate => Isocitrate. Citrate <=> cis-Aconitate + H2O (R01325, EC 4.2.1.3). Catalysed by aconitate hydratase A / 2-methylisocitrate dehydratase: HER32_17180. Then: Isocitrate <=> cis-Aconitate + H2O (R01900, EC 4.2.1.3). Catalysed by aconitate hydratase A / 2-methylisocitrate dehydratase: HER32_17180. Alternatively: Citrate <=> Isocitrate (R01324, EC 4.2.1.3). Catalysed by aconitate hydratase A / 2-methylisocitrate dehydratase: HER32_17180.
3) Isocitrate => 2-Oxoglutarate. Isocitrate + NADP+ <=> Oxalosuccinate + NADPH + H+ (R01899, EC 1.1.1.42). Catalysed by isocitrate dehydrogenase: HER32_00530, icd (HER32_14195), HER32_14545. Then: Oxalosuccinate <=> 2-Oxoglutarate + CO2 (R00268, EC 1.1.1.42). Catalysed by isocitrate dehydrogenase: HER32_00530, icd, HER32_14545. Alternatively: Isocitrate + NADP+ <=> 2-Oxoglutarate + CO2 + NADPH + H+ (R00267, EC 1.1.1.42). Catalysed by isocitrate dehydrogenase: HER32_00530, icd, HER32_14545. Alternatively: Isocitrate + NAD+ <=> 2-Oxoglutarate + CO2 + NADH + H+ (R00709, EC 1.1.1.41). Catalysed by isocitrate dehydrogenase (NAD+): HER32_09930.
4) 2-Oxoglutarate + Enzyme N6-(lipoyl)lysine => [Dihydrolipoyllysine-residue succinyltransferase] S-succinyldihydrolipoyllysine. 2-Oxoglutarate + Thiamin diphosphate <=> 3-Carboxy-1-hydroxypropyl-ThPP + CO2 (R00621, EC 1.2.4.2). Catalysed by 2-oxoglutarate dehydrogenase E1 component: HER32_09340. Then: 3-Carboxy-1-hydroxypropyl-ThPP + Enzyme N6-(lipoyl)lysine <=> [Dihydrolipoyllysine-residue succinyltransferase] S-succinyldihydrolipoyllysine + Thiamin diphosphate (R03316, EC 1.2.4.2). Catalysed by 2-oxoglutarate dehydrogenase E1 component: HER32_09340. Alternatively: 2-Oxoglutarate + Enzyme N6-(lipoyl)lysine <=> [Dihydrolipoyllysine-residue succinyltransferase] S-succinyldihydrolipoyllysine + CO2 (R01700, EC 1.2.4.2). Catalysed by 2-oxoglutarate dehydrogenase E1 component: HER32_09340.
5) [Dihydrolipoyllysine-residue succinyltransferase] S-succinyldihydrolipoyllysine => Succinyl-CoA + Enzyme N6-(dihydrolipoyl)lysine. Succinyl-CoA + Enzyme N6-(dihydrolipoyl)lysine <=> CoA + [Dihydrolipoyllysine-residue succinyltransferase] S-succinyldihydrolipoyllysine (R02570, EC 2.3.1.61). Catalysed by 2-oxoglutarate dehydrogenase E2 component (dihydrolipoamide succinyltransferase): odhB (HER32_09335), HER32_19460.
6) Enzyme N6-(dihydrolipoyl)lysine => Enzyme N6-(lipoyl)lysine. Enzyme N6-(dihydrolipoyl)lysine + NAD+ <=> Enzyme N6-(lipoyl)lysine + NADH + H+ (R07618, EC 1.8.1.4). Catalysed by dihydrolipoyl dehydrogenase: lpdA (HER32_11495), lpdA (HER32_16385).
7) Succinyl-CoA <=> Succinate. ATP + Succinate + CoA <=> ADP + Orthophosphate + Succinyl-CoA (R00405, EC 6.2.1.5). Catalysed by succinyl-CoA synthetase alpha subunit: sucD (HER32_14560); succinyl-CoA synthetase beta subunit: sucC (HER32_17565).
8) Succinate <=> Fumarate. Quinone + Succinate <=> Hydroquinone + Fumarate (R02164, EC 1.3.5.1). Catalysed by succinate dehydrogenase flavoprotein subunit: HER32_17100; succinate dehydrogenase iron-sulfur subunit: HER32_17095; succinate dehydrogenase cytochrome b subunit: HER32_17105.
9) Fumarate <=> (S)-Malate. (S)-Malate <=> Fumarate + H2O (R01082, EC 4.2.1.2). Catalysed by fumarate hydratase, class II: fumC (HER32_10430).
10) (S)-Malate => Oxaloacetate. (S)-Malate + NAD+ <=> Oxaloacetate + NADH + H+ (R00342, EC 1.1.1.37). Catalysed by malate dehydrogenase: mdh (HER32_15720). Alternatively: (S)-Malate + Quinone <=> Oxaloacetate + Hydroquinone (R00361, EC 1.1.5.4). Catalysed by malate dehydrogenase (quinone): HER32_03910.

Glycolysis, core module involving three-carbon compounds (module M00002, complete in this genome):
1) Glycerone phosphate <=> D-Glyceraldehyde 3-phosphate. D-Glyceraldehyde 3-phosphate <=> Glycerone phosphate (R01015, EC 5.3.1.1). Catalysed by triosephosphate isomerase (TIM): HER32_13170.
2) D-Glyceraldehyde 3-phosphate <=> 3-Phospho-D-glyceroyl phosphate. D-Glyceraldehyde 3-phosphate + Orthophosphate + NAD+ <=> 3-Phospho-D-glyceroyl phosphate + NADH + H+ (R01061, EC 1.2.1.12). Catalysed by glyceraldehyde 3-phosphate dehydrogenase (phosphorylating): gap (HER32_02380).
3) 3-Phospho-D-glyceroyl phosphate <=> 3-Phospho-D-glycerate. ATP + 3-Phospho-D-glycerate <=> ADP + 3-Phospho-D-glyceroyl phosphate (R01512, EC 2.7.2.3). Catalysed by phosphoglycerate kinase: pgk (HER32_17630).
4) 3-Phospho-D-glycerate <=> 2-Phospho-D-glycerate. 2-Phospho-D-glycerate <=> 3-Phospho-D-glycerate (R01518, EC 5.4.2.12). Catalysed by 2,3-bisphosphoglycerate-independent phosphoglycerate mutase: HER32_10955.
5) 2-Phospho-D-glycerate <=> Phosphoenolpyruvate. 2-Phospho-D-glycerate <=> Phosphoenolpyruvate + H2O (R00658, EC 4.2.1.11). Catalysed by enolase 1/2/3: eno (HER32_07680).
6) Phosphoenolpyruvate => Pyruvate. ATP + Pyruvate <=> ADP + Phosphoenolpyruvate (R00200, EC 2.7.1.40). Catalysed by pyruvate kinase: pyk (HER32_15095).

Pentose phosphate pathway, non-oxidative phase, fructose-6P => ribose-5P (module M00007, complete in this genome):
1) D-Fructose 6-phosphate + D-Glyceraldehyde 3-phosphate <=> D-Erythrose 4-phosphate + D-Xylulose 5-phosphate (R01067, EC 2.2.1.1). Catalysed by transketolase: HER32_02695, HER32_02710, tkt (HER32_04180).
2) D-Erythrose 4-phosphate + D-Fructose 6-phosphate <=> Sedoheptulose 7-phosphate + D-Glyceraldehyde 3-phosphate. Sedoheptulose 7-phosphate + D-Glyceraldehyde 3-phosphate <=> D-Erythrose 4-phosphate + D-Fructose 6-phosphate (R08575, EC 2.2.1.2). Catalysed by transaldolase: tal (HER32_04185), fsa (HER32_18355); transaldolase / glucose-6-phosphate isomerase: HER32_03915.
3) Sedoheptulose 7-phosphate + D-Glyceraldehyde 3-phosphate <=> D-Ribose 5-phosphate + D-Xylulose 5-phosphate (R01641, EC 2.2.1.1). Catalysed by transketolase: HER32_02695, HER32_02710, tkt.
4) D-Xylulose 5-phosphate <=> D-Ribulose 5-phosphate. D-Ribulose 5-phosphate <=> D-Xylulose 5-phosphate (R01529, EC 5.1.3.1). Catalysed by ribulose-phosphate 3-epimerase: rpe (HER32_00630).
5) D-Ribulose 5-phosphate <=> D-Ribose 5-phosphate. D-Ribose 5-phosphate <=> D-Ribulose 5-phosphate (R01056, EC 5.3.1.6). Catalysed by ribose 5-phosphate isomerase B: rpiB (HER32_10625).

Glyoxylate cycle (module M00012, complete in this genome):
1) Acetyl-CoA + Oxaloacetate <=> Citrate. Reaction R00351 (HER32_20115), as in step 1 of module M00009.
2) Citrate => cis-Aconitate. Reaction R01325 (HER32_17180), as in step 2 of module M00009.
3) cis-Aconitate => Isocitrate. Reaction R01900 (HER32_17180), as in step 2 of module M00009.
4) Isocitrate => Glyoxylate. Isocitrate <=> Succinate + Glyoxylate (R00479, EC 4.1.3.1). Catalysed by isocitrate/methylisocitrate lyase: aceA (HER32_05715).
5) Acetyl-CoA + Glyoxylate <=> (S)-Malate. (S)-Malate + CoA <=> Acetyl-CoA + H2O + Glyoxylate (R00472, EC 2.3.3.9). Catalysed by malate synthase: aceB (HER32_05720).
6) (S)-Malate <=> Oxaloacetate. Reaction R00342 (mdh), as in step 10 of module M00009.

Glycine cleavage system (module M00621, complete in this genome):
1) Glycine + Lipoylprotein <=> [Protein]-S8-aminomethyldihydrolipoyllysine + CO2 (R03425, EC 1.4.4.2). Catalysed by glycine cleavage system P protein (glycine dehydrogenase): gcvP (HER32_09385).
2) [Protein]-S8-aminomethyldihydrolipoyllysine + Tetrahydrofolate <=> Dihydrolipoylprotein + 5,10-Methylenetetrahydrofolate + Ammonia (R04125, EC 2.1.2.10). Catalysed by glycine cleavage system T protein (aminomethyltransferase): gcvT (HER32_05765).
3) Dihydrolipoylprotein => Lipoylprotein. Dihydrolipoylprotein + NAD+ <=> Lipoylprotein + NADH + H+ (R03815, EC 1.8.1.4). Catalysed by dihydrolipoyl dehydrogenase: lpdA.
4) From the substrate of step 2: Glycine + Tetrahydrofolate => Ammonia + 5,10-Methylenetetrahydrofolate. Glycine + Tetrahydrofolate + NAD+ <=> 5,10-Methylenetetrahydrofolate + Ammonia + CO2 + NADH + H+ (R01221, EC 1.4.1.27). Catalysed by glycine cleavage system P protein (glycine dehydrogenase): gcvP; dihydrolipoyl dehydrogenase: lpdA; glycine cleavage system T protein (aminomethyltransferase): gcvT; glycine cleavage system H protein: gcvH (HER32_08500).

Cysteine biosynthesis, serine => cysteine (module M00021, complete in this genome):
1) L-Serine => O-Acetyl-L-serine. L-Serine + Acetyl-CoA <=> O-Acetyl-L-serine + CoA (R00586, EC 2.3.1.30). Catalysed by serine O-acetyltransferase: HER32_15255.
2) O-Acetyl-L-serine + Hydrogen sulfide => L-Cysteine. O-Acetyl-L-serine + Hydrogen sulfide <=> L-Cysteine + Acetate (R00897, EC 2.5.1.47). Catalysed by cysteine synthase: cysK (HER32_15260).

Phosphate acetyltransferase-acetate kinase pathway, acetyl-CoA => acetate (module M00579, complete in this genome):
1) Acetyl-CoA <=> Acetyl phosphate. Acetyl-CoA + Orthophosphate <=> CoA + Acetyl phosphate (R00230, EC 2.3.1.8). Catalysed by phosphate acetyltransferase: pta (HER32_14450).
2) Acetyl phosphate <=> Acetate. ATP + Acetate <=> ADP + Acetyl phosphate (R00315, EC 2.7.2.1). Catalysed by acetate kinase: HER32_14435.

Reductive pentose phosphate cycle (Calvin cycle) (module M00165, partly present):
1) CO2 + D-Ribulose 1,5-bisphosphate => 3-Phospho-D-glycerate. Reaction R00024. No gene is listed for this step.
2) 3-Phospho-D-glycerate <=> 3-Phospho-D-glyceroyl phosphate. Reaction R01512 (pgk), as in step 3 of module M00002.
3) 3-Phospho-D-glyceroyl phosphate <=> D-Glyceraldehyde 3-phosphate. Reaction R01061 (gap), as in step 2 of module M00002.
4) D-Glyceraldehyde 3-phosphate <=> Glycerone phosphate. Reaction R01015 (HER32_13170), as in step 1 of module M00002.
5) D-Glyceraldehyde 3-phosphate + Glycerone phosphate <=> D-Fructose 1,6-bisphosphate. D-Fructose 1,6-bisphosphate <=> Glycerone phosphate + D-Glyceraldehyde 3-phosphate (R01068, EC 4.1.2.13). Catalysed by fructose-bisphosphate aldolase, class II: fbaA (HER32_15140); fructose-bisphosphate aldolase, class I: HER32_06505.
6) D-Fructose 1,6-bisphosphate => D-Fructose 6-phosphate. D-Fructose 1,6-bisphosphate + H2O <=> D-Fructose 6-phosphate + Orthophosphate (R00762, EC 3.1.3.11). Catalysed by fructose-1,6-bisphosphatase I: fbp (HER32_19275).
7) D-Fructose 6-phosphate + D-Glyceraldehyde 3-phosphate <=> D-Erythrose 4-phosphate + D-Xylulose 5-phosphate. Reaction R01067 (HER32_02695, HER32_02710, tkt), as in step 1 of module M00007.
8) D-Erythrose 4-phosphate + Glycerone phosphate => Sedoheptulose 1,7-bisphosphate. Sedoheptulose 1,7-bisphosphate <=> Glycerone phosphate + D-Erythrose 4-phosphate (R01829, EC 4.1.2.13). Catalysed by fructose-bisphosphate aldolase, class II: fbaA; fructose-bisphosphate aldolase, class I: HER32_06505.
9) From the product of step 7: D-Erythrose 4-phosphate + D-Fructose 6-phosphate <=> Sedoheptulose 7-phosphate + D-Glyceraldehyde 3-phosphate. Reaction R08575 (tal, fsa, HER32_03915), as in step 2 of module M00007.
10) From the product of step 8: Sedoheptulose 1,7-bisphosphate => Sedoheptulose 7-phosphate. Reaction R01845. No gene is listed for this step.
11) Sedoheptulose 7-phosphate + D-Glyceraldehyde 3-phosphate <=> D-Ribose 5-phosphate + D-Xylulose 5-phosphate. Reaction R01641 (HER32_02695, HER32_02710, tkt), as in step 3 of module M00007.
12) D-Ribose 5-phosphate <=> D-Ribulose 5-phosphate. Reaction R01056 (rpiB), as in step 5 of module M00007.
13) From the product of step 11: D-Xylulose 5-phosphate <=> D-Ribulose 5-phosphate. Reaction R01529 (rpe), as in step 4 of module M00007.
14) D-Ribulose 5-phosphate => D-Ribulose 1,5-bisphosphate. Reaction R01523. No gene is listed for this step.

Glycolysis (Embden-Meyerhof pathway), glucose => pyruvate (module M00001, partly present):
1) alpha-D-Glucose => alpha-D-Glucose 6-phosphate. Reaction R01786 or R02189 or R09085. No gene is listed for this step.
2) alpha-D-Glucose 6-phosphate <=> D-Fructose 6-phosphate (R13199, EC 5.3.1.9). Catalysed by transaldolase / glucose-6-phosphate isomerase: HER32_03915.
3) D-Fructose 6-phosphate => D-Fructose 1,6-bisphosphate. ATP + D-Fructose 6-phosphate <=> ADP + D-Fructose 1,6-bisphosphate (R00756, EC 2.7.1.11). Catalysed by 6-phosphofructokinase 1: pfkA (HER32_02760); 6-phosphofructokinase 2: HER32_14050.
4) D-Fructose 1,6-bisphosphate <=> Glycerone phosphate + D-Glyceraldehyde 3-phosphate. Reaction R01068 (fbaA, HER32_06505), as in step 5 of module M00165.
5) Glycerone phosphate <=> D-Glyceraldehyde 3-phosphate. Reaction R01015 (HER32_13170), as in step 1 of module M00002.
6) D-Glyceraldehyde 3-phosphate <=> 3-Phospho-D-glyceroyl phosphate. Reaction R01061 (gap), as in step 2 of module M00002.
7) 3-Phospho-D-glyceroyl phosphate <=> 3-Phospho-D-glycerate. Reaction R01512 (pgk), as in step 3 of module M00002.
8) 3-Phospho-D-glycerate <=> 2-Phospho-D-glycerate. Reaction R01518 (HER32_10955), as in step 4 of module M00002.
9) 2-Phospho-D-glycerate <=> Phosphoenolpyruvate. Reaction R00658 (eno), as in step 5 of module M00002.
10) Phosphoenolpyruvate => Pyruvate. Reaction R00200 (pyk), as in step 6 of module M00002.

Propanoyl-CoA metabolism, propanoyl-CoA => succinyl-CoA (module M00741, partly present):
1) Propanoyl-CoA => (S)-Methylmalonyl-CoA. ATP + Propanoyl-CoA + HCO3- <=> ADP + Orthophosphate + (S)-Methylmalonyl-CoA (R01859, EC 6.4.1.3). Catalysed by propionyl-CoA carboxylase beta subunit: HER32_15805.
2) (S)-Methylmalonyl-CoA => (R)-Methylmalonyl-CoA. (R)-Methylmalonyl-CoA <=> (S)-Methylmalonyl-CoA (R02765, EC 5.1.99.1). Catalysed by methylmalonyl-CoA/ethylmalonyl-CoA epimerase: mce (HER32_03690).
3) (R)-Methylmalonyl-CoA <=> Succinyl-CoA (R00833, EC 5.4.99.2). Catalysed by methylmalonyl-CoA mutase: HER32_05980, scpA (HER32_05985).

Serine biosynthesis, glycerate-3P => serine (module M00020, partly present):
1) 3-Phospho-D-glycerate => 3-Phosphonooxypyruvate. 3-Phospho-D-glycerate + NAD+ <=> 3-Phosphonooxypyruvate + NADH + H+ (R01513, EC 1.1.1.95). Catalysed by D-3-phosphoglycerate dehydrogenase / 2-oxoglutarate reductase: serA (HER32_05245), HER32_18925.
2) 3-Phosphonooxypyruvate => O-Phospho-L-serine. O-Phospho-L-serine + 2-Oxoglutarate <=> 3-Phosphonooxypyruvate + L-Glutamate (R04173, EC 2.6.1.52). Catalysed by phosphoserine aminotransferase: HER32_19360.
3) O-Phospho-L-serine => L-Serine. Reaction R00582. No gene is listed for this step.

Entner-Doudoroff pathway, glucose-6P => glyceraldehyde-3P + pyruvate (module M00008, partly present):
1) beta-D-Glucose 6-phosphate => D-Glucono-1,5-lactone 6-phosphate. Reaction R02736. No gene is listed for this step.
2) D-Glucono-1,5-lactone 6-phosphate => 6-Phospho-D-gluconate. D-Glucono-1,5-lactone 6-phosphate + H2O <=> 6-Phospho-D-gluconate (R02035, EC 3.1.1.31). Catalysed by 6-phosphogluconolactonase: HER32_01330.
3) 6-Phospho-D-gluconate => 2-Dehydro-3-deoxy-6-phospho-D-gluconate. Reaction R02036. No gene is listed for this step.
4) 2-Dehydro-3-deoxy-6-phospho-D-gluconate <=> D-Glyceraldehyde 3-phosphate + Pyruvate (R05605, EC 4.1.2.14). Catalysed by 2-dehydro-3-deoxyphosphogluconate aldolase / (4S)-4-hydroxy-2-oxoglutarate aldolase: HER32_13930.

Further reactions:
  Acetyl-CoA => Malonyl-CoA. ATP + Acetyl-CoA + HCO3- <=> ADP + Orthophosphate + Malonyl-CoA (R00742, EC 6.4.1.2). Catalysed by acetyl-CoA carboxylase, biotin carboxylase subunit: accC (HER32_00445), accC (HER32_18865); acetyl-CoA carboxylase carboxyl transferase subunit alpha: HER32_01620; acetyl-CoA carboxylase carboxyl transferase subunit beta: HER32_06500; acetyl-CoA carboxylase biotin carboxyl carrier protein: accB (HER32_18870).
  Crotonoyl-CoA <=> (S)-3-Hydroxybutanoyl-CoA. (S)-3-Hydroxybutanoyl-CoA <=> Crotonoyl-CoA + H2O (R03026, EC 4.2.1.150). Catalysed by short-chain-enoyl-CoA hydratase: HER32_08410.
  (S)-3-Hydroxybutanoyl-CoA <=> Acetoacetyl-CoA. (S)-3-Hydroxybutanoyl-CoA + NAD+ <=> Acetoacetyl-CoA + NADH + H+ (R01975, EC 1.1.1.35). Catalysed by 3-hydroxyacyl-CoA dehydrogenase: HER32_12995.
  Acetoacetyl-CoA <=> Acetyl-CoA. 2 Acetyl-CoA <=> CoA + Acetoacetyl-CoA (R00238, EC 2.3.1.9). Catalysed by acetyl-CoA C-acetyltransferase: HER32_18690.
  (2S)-Ethylmalonyl-CoA <=> (2R)-Ethylmalonyl-CoA (R09979, EC 5.1.99.1). Catalysed by methylmalonyl-CoA/ethylmalonyl-CoA epimerase: mce.
  Pyruvate => Oxaloacetate. ATP + Pyruvate + HCO3- <=> ADP + Orthophosphate + Oxaloacetate (R00344, EC 6.4.1.1). Catalysed by pyruvate carboxylase: HER32_18180.
  Hydrogen peroxide => Oxygen. 2 Hydrogen peroxide <=> Oxygen + 2 H2O (R00009, EC 1.11.1.6). Catalysed by catalase: HER32_00795.
  Glycine => L-Serine. 5,10-Methylenetetrahydrofolate + Glycine + H2O <=> Tetrahydrofolate + L-Serine (R00945, EC 2.1.2.1). Catalysed by glycine hydroxymethyltransferase: HER32_10615.
  Coenzyme M 7-mercaptoheptanoylthreonine-phosphate heterodisulfide => Coenzyme B + Coenzyme M. Coenzyme M 7-mercaptoheptanoylthreonine-phosphate heterodisulfide + Dihydromethanophenazine <=> Coenzyme B + Coenzyme M + Methanophenazine (R04540, EC 1.8.98.1). Catalysed by heterodisulfide reductase subunit D: HER32_10015.
  Acetate => Acetyl-CoA. ATP + Acetate + CoA <=> AMP + Diphosphate + Acetyl-CoA (R00235, EC 6.2.1.1). Catalysed by acetyl-CoA synthetase: acs (HER32_19610).
  10-Formyltetrahydrofolate => 5,10-Methenyltetrahydrofolate. 5,10-Methenyltetrahydrofolate + H2O <=> 10-Formyltetrahydrofolate + H+ (R01655, EC 3.5.4.9). Catalysed by methylenetetrahydrofolate dehydrogenase (NADP+) / methenyltetrahydrofolate cyclohydrolase: HER32_20090.
  5,10-Methenyltetrahydrofolate => 5,10-Methylenetetrahydrofolate. 5,10-Methylenetetrahydrofolate + NADP+ <=> 5,10-Methenyltetrahydrofolate + NADPH (R01220, EC 1.5.1.5). Catalysed by methylenetetrahydrofolate dehydrogenase (NADP+) / methenyltetrahydrofolate cyclohydrolase: HER32_20090.
  5,10-Methylenetetrahydrofolate => 5-Methyltetrahydrofolate. 5-Methyltetrahydrofolate + NAD+ <=> 5,10-Methylenetetrahydrofolate + NADH + H+ (R07168, EC 1.5.1.54). Catalysed by methylenetetrahydrofolate reductase (NADH): metF (HER32_09055).
  Propanoyl-CoA => Propenoyl-CoA. Electron-transferring flavoprotein + Propanoyl-CoA <=> Reduced electron-transferring flavoprotein + Propenoyl-CoA (R04432, EC 1.3.8.1). Catalysed by butyryl-CoA dehydrogenase: HER32_08195.
  3-Oxopropanoate => Acetyl-CoA. 3-Oxopropanoate + CoA + NAD+ <=> Acetyl-CoA + CO2 + NADH + H+ (R00705, EC 1.2.1.18, 1.2.1.27). Catalysed by malonate-semialdehyde dehydrogenase (acetylating) / methylmalonate-semialdehyde dehydrogenase: HER32_16325.
  3-Oxopropanoate => Acetyl-CoA. 3-Oxopropanoate + CoA + NADP+ <=> Acetyl-CoA + CO2 + NADPH + H+ (R00706, EC 1.2.1.18). Catalysed by malonate-semialdehyde dehydrogenase (acetylating) / methylmalonate-semialdehyde dehydrogenase: HER32_16325.
  Oxaloacetate => Phosphoenolpyruvate. ATP + Oxaloacetate <=> ADP + Phosphoenolpyruvate + CO2 (R00341, EC 4.1.1.49). Catalysed by phosphoenolpyruvate carboxykinase (ATP): pckA (HER32_01565).
  (S)-Malate <=> Pyruvate + CO2. (S)-Malate + NADP+ <=> Pyruvate + CO2 + NADPH + H+ (R00216, EC 1.1.1.40). Catalysed by malate dehydrogenase (oxaloacetate-decarboxylating)(NADP+): HER32_08480.
  D-Ribose 5-phosphate <=> 5-Phospho-alpha-D-ribose 1-diphosphate. ATP + D-Ribose 5-phosphate <=> AMP + 5-Phospho-alpha-D-ribose 1-diphosphate (R01049, EC 2.7.6.1). Catalysed by ribose-phosphate pyrophosphokinase: HER32_15000.
  2-Oxoglutarate <=> L-Glutamate. L-Glutamate + NADP+ + H2O <=> 2-Oxoglutarate + Ammonia + NADPH + H+ (R00248, EC 1.4.1.3). Catalysed by glutamate dehydrogenase (NAD(P)+): HER32_09730.
  (Z)-But-2-ene-1,2,3-tricarboxylate <=> (2S,3R)-3-Hydroxybutane-1,2,3-tricarboxylate. (2S,3R)-3-Hydroxybutane-1,2,3-tricarboxylate <=> (Z)-But-2-ene-1,2,3-tricarboxylate + H2O (R04425, EC 4.2.1.99). Catalysed by aconitate hydratase A / 2-methylisocitrate dehydratase: HER32_17180.
  Pyruvate => Acetyl-CoA. Pyruvate + CoA + NAD+ <=> Acetyl-CoA + CO2 + NADH + H+ (R00209, EC 1.2.1.104). Catalysed by pyruvate dehydrogenase E1 component subunit alpha: pdhA (HER32_10225); pyruvate dehydrogenase E1 component subunit beta: HER32_18570; dihydrolipoyl dehydrogenase: lpdA; pyruvate dehydrogenase E2 component (dihydrolipoyllysine-residue acetyltransferase): HER32_04570.
  Butanoyl-CoA => Crotonoyl-CoA. Butanoyl-CoA + FAD <=> FADH2 + Crotonoyl-CoA (R01175, EC 1.3.8.1). Catalysed by butyryl-CoA dehydrogenase: HER32_08195.
  (S)-3-Hydroxybutanoyl-CoA <=> Acetoacetyl-CoA. (S)-3-Hydroxybutanoyl-CoA + NADP+ <=> Acetoacetyl-CoA + NADPH + H+ (R01976, EC 1.1.1.157). Catalysed by 3-hydroxybutyryl-CoA dehydrogenase: HER32_00015, HER32_10110, HER32_11145.
  2-Oxoglutarate => Succinyl-CoA. 2-Oxoglutarate + CoA + NAD+ <=> Succinyl-CoA + CO2 + NADH + H+ (R08549, EC 1.2.1.105). Catalysed by 2-oxoglutarate dehydrogenase E1 component: HER32_09340; dihydrolipoyl dehydrogenase: lpdA; 2-oxoglutarate dehydrogenase E2 component (dihydrolipoamide succinyltransferase): odhB, HER32_19460.
  alpha-D-Glucose 6-phosphate <=> beta-D-Fructose 6-phosphate (R02740, EC 5.3.1.9). Catalysed by transaldolase / glucose-6-phosphate isomerase: HER32_03915.
  L-Serine => Ammonia + Pyruvate. L-Serine <=> Pyruvate + Ammonia (R00220, EC 4.3.1.17, 4.3.1.19). Catalysed by L-serine dehydratase: sdaAB (HER32_00830), sdaAA (HER32_12575); threonine dehydratase: ilvA (HER32_04675).

Modules complete in this genome:
  Cysteine biosynthesis, serine => cysteine (M00021)
  Citrate cycle, first carbon oxidation, oxaloacetate => 2-oxoglutarate (M00010)
  Citrate cycle, second carbon oxidation, 2-oxoglutarate => oxaloacetate (M00011)
  Glyoxylate cycle (M00012)
  Glycolysis, core module involving three-carbon compounds (M00002)
  PRPP biosynthesis, ribose-5P => PRPP (M00005)
  Pentose phosphate pathway, non-oxidative phase, fructose-6P => ribose-5P (M00007)
  Citrate cycle (TCA cycle, Krebs cycle) (M00009)
  Glycine cleavage system (M00621)
  Phosphate acetyltransferase-acetate kinase pathway, acetyl-CoA => acetate (M00579)
  Pyruvate oxidation, pyruvate => acetyl-CoA (M00307)
